agita_genomic (mishakula-group/Dechloromonas_agitata_GSM): THRBIOSYN-GS
Organism: an organism or community that the file does not name
7 reactions and 5 genes.

- ATP-c0 + L-Aspartate-c0 <-> ADP-c0 + 4-Phospho-L-aspartate-c0 in the cytosol. ATP:L-aspartate 4-phosphotransferase (EC 2.7.2.4), encoded by NZ_KI912532_1_2392400_2393596.
- Phosphate-c0 + NADP-c0 + L-Aspartate4-semialdehyde-c0 <-> H+-c0 + NADPH-c0 + 4-Phospho-L-aspartate-c0 in the cytosol. L-Aspartate-4-semialdehyde:NADP+ oxidoreductase (phosphorylating) (EC 1.2.1.11), encoded by NZ_KI912532_1_103716_102592.
- H+-c0 + NADH-c0 + L-Aspartate4-semialdehyde-c0 -> NAD-c0 + L-Homoserine-c0 in the cytosol. L-Homoserine:NAD+ oxidoreductase (EC 1.1.1.3), encoded by NZ_KI912532_1_2810949_2809642.
- ATP-c0 + L-Homoserine-c0 -> H+-c0 + ADP-c0 + O-Phospho-L-homoserine-c0 in the cytosol. ATP:L-homoserine O-phosphotransferase (EC 2.7.1.39), encoded by NZ_KI912532_1_680099_679224.
- H+-c0 + NADPH-c0 + L-Aspartate4-semialdehyde-c0 -> NADP-c0 + L-Homoserine-c0 in the cytosol. L-homoserine:NADP+ oxidoreductase (EC 1.1.1.3), encoded by NZ_KI912532_1_2810949_2809642.
- H2O-c0 + O-Phospho-L-homoserine-c0 <-> Phosphate-c0 + L-Threonine-c0 in the cytosol. O-phospho-L-homoserine phosphate-lyase (adding water;L-threonine-forming) (EC 4.2.3.1), encoded by NZ_KI912532_1_2807402_2806044.
- H2O-c0 + 4-(Phosphonooxy)-threonine-c0 <-> Phosphate-c0 + 4-Hydroxy-L-threonine-c0 in the cytosol. O-Phospho-4-hydroxy-L-threonine phospho-lyase (adding water) (EC 4.2.3.1), encoded by NZ_KI912532_1_2807402_2806044.